Vitamin B12 metabolism in Campylobacter subantarcticus LMG 24374
Subsystem of AGORA2 Campylobacter subantarcticus LMG 24374, a genome-scale metabolic model of Campylobacter subantarcticus LMG 24374, version 2.01. It holds 6 reactions and 1 gene.

1. Cobinamide adenyltransferase, EC 2.5.1.17
   ATP + Cobinamide + H+ ⇌ Adenosyl cobinamide + triphosphate(5-)  (cytosol)

2. Adenosyl cobinamide kinase, EC 2.7.1.156
   Adenosyl cobinamide + ATP → Adenosyl cobinamide phosphate + ADP + H+  (cytosol)

3. Adenosyl cobinamide phosphate guanyltransferase, EC 2.7.1.156
   Adenosyl cobinamide phosphate + GTP + H+ → Adenosine-GDP-cobinamide + Diphosphate  (cytosol)

4. Adenosylcobalamin 5-phosphate synthase, EC 3.1.3.73
   Adenosine-GDP-cobinamide + N1-(alpha-D-ribosyl)-5,6-dimethylbenzimidazole → Adenosylcobalamin + GMP + H+  (cytosol)

5. Oxygen Independent coproporphyrinogen-III oxidase, EC 1.3.99.22
   2 S-Adenosyl-L-methionine + Coproporphyrinogen III → 2 CO2 + 2 5-Deoxyadenosine + 2 L-methionine + Protoporphyrinogen IX  (cytosol)
   Genes: CSUB8521_RS06495

6. alpha-ribazole 5-phosphate phosphatase, EC 3.1.3.-
   N1-(5-Phospho-alpha-D-ribosyl)-5,6-dimethylbenzimidazole + H2O → phosphate + N1-(alpha-D-ribosyl)-5,6-dimethylbenzimidazole  (cytosol)